Nucleotide salvage pathway in Streptococcus agalactiae GB00300
Subsystem of AGORA2 Streptococcus agalactiae GB00300, a genome-scale metabolic model of Streptococcus agalactiae GB00300, version 2.01. It holds 4 reactions and 7 genes.

1. Adenine Phosphoribosyltransferase, EC 2.4.2.7, 2.4.2.8
   Adenine + 5-Phospho-alpha-D-ribose 1-diphosphate → AMP + Diphosphate  (cytosol)
   Genes: SAG0324_RS117520 or WP_000365342.1
   Rhea 16612; KEGG R00190; MetaNetX MNXR95482

2. Guanine Phosphoribosyltransferase, EC 2.4.2.22, 2.4.2.7, 2.4.2.8
   Guanine + 5-Phospho-alpha-D-ribose 1-diphosphate → GMP + Diphosphate  (cytosol)
   Genes: SAG0324_RS115380 or hpt
   Rhea 25427; KEGG R01229; MetaNetX MNXR100409

3. Hypoxanthine Phosphoribosyltransferase (Hypoxanthine), EC 2.4.2.8
   Hypoxanthine + 5-Phospho-alpha-D-ribose 1-diphosphate → IMP + Diphosphate  (cytosol)
   Genes: SAG0324_RS115380 or hpt
   Rhea 17976; KEGG R01132; MetaNetX MNXR100752

4. uracil phosphoribosyltransferase, EC 2.4.2.9
   5-Phospho-alpha-D-ribose 1-diphosphate + uracil → Diphosphate + UMP  (cytosol)
   Genes: (upp or SAG0324_RS120060 or SAG0324_RS112455) and SAG0324_RS112455
   KEGG R00966; MetaNetX MNXR105142